Demand in Toxoplasma gondii
Subsystem of iCS382 (desmondlun/MOST), a genome-scale metabolic model of Toxoplasma gondii. It holds 1 reaction.

Boundary reactions, apicoplast, enters the system: [acp].